Organism: Saccharomyces cerevisiae
Category: Metabolite Pathway / Metabolic

Description:
The biosynthesis of cardiolipin (CL) begins in the endoplasmic reticulum. Glycerone phosphate interacts with an NADPH resulting in the release of NADP and glycerol 3-phosphate. Glycerol 3-phosphate reacts with glycerol-3-phosphate O-acyltransferase resulting in the release of 1-acyl-sn-glycerol 3-phosphate (lysophosphatidic acid or LysoPA). The resulting compound reacts with an acyl-CoA via lysophosphatidate acyltransferase, resulting in the release of a phosphatidic acid (PA or 1,2-diacyl-sn-glycerol 3-phosphate). Phosphatidic acid is transported to the mitochondrial outer membrane. Once in, it gets transported into the mitochondrial inner membrane. The phosphatidic acid reacts with cytidine triphosphate through a phosphatidate cytidyltransferase resulting in the release of a CDP-diacylglycerol (CDP-DG). The resulting compound reacts with a glycerol 3-phosphate through a CDP-diacylglycerol-glycerol-3-phosphate 3-phosphatidyltransferase resulting in the release of cytidine monophosphate and phosphatidylglycerophosphate (PGP). PGP reacts with phosphatidylglycerophosphatase GEP4 resulting in the release of phosphatidylglycerol (PG). PG reacts with a CDP-DG through a cardiolipin synthase resulting in the release of CL and cytidine monophosphate. Cardiolipin remodelling begins with the removal of an acyl chain to form 1-monolysocardiolipin (1-MLCL) via the lipase Cld1p. This is followed by the enzyme Taz1p transferring an acyl chain from a phospholipid (e.g. phosphatidylcholine) to reform cardiolipin.

Reactions and transport:
1. Hydrogen Ion + Glycerone phosphate + NADPH => NADP + Glycerol 3-phosphate
2. (2E)-Hexadecenoyl-CoA + Glycerol 3-phosphate => Coenzyme A + 1-palmitoylglycerol 3-phosphate; enzyme: Glycerol-3-phosphate O-acyltransferase (GPT2, SCT1)
3. Palmityl-CoA + 1-palmitoylglycerol 3-phosphate => Coenzyme A + PA(14:0/14:1(9Z)); enzyme: oleoyl-CoA: lysophosphatidate acyltransferase (LOA1, ALE1, TGL4, SLC1, TGL5)
4. Transport: PA(14:0/14:1(9Z)) [Mitochondrial Outer Membrane] => PA(14:0/14:1(9Z)) [Inner Membrane]; transporter: Ups1/Mdm35p heterodimer (UPS1, MDM35)
5. Transport: PA(14:0/14:1(9Z)) [Endoplasmic Reticulum] => PA(14:0/14:1(9Z)) [Mitochondrial Outer Membrane]; transporter: ERMES COMPLEX (MMM1, MDM12, MDM10, MDM34)
6. PA(14:0/14:1(9Z)) + Cytidine triphosphate + Hydrogen Ion => CDP-DG(14:0/14:1(9Z)) + Pyrophosphate; enzyme: Phosphatidate cytidylyltransferase (CDS1, TAM41); EC 2.7.7.41
7. CDP-DG(14:0/14:1(9Z)) + Glycerol 3-phosphate => Cytidine monophosphate + PGP(16:0/16:0) + Hydrogen Ion; enzyme: CDP-diacylglycerol--glycerol-3-phosphate 3-phosphatidyltransferase (PGS1); EC 2.7.8.5
8. Water + PGP(16:0/16:0) => PG(16:0/16:0) + Phosphate; enzyme: Phosphatidylglycerophosphatase GEP4, mitochondrial (GEP4); EC 3.1.3.27
9. PG(16:0/16:0) + CDP-DG(15:1(9Z)/27:1(9Z)) => Cytidine monophosphate + CL(14:0/14:1(9Z)/15:1(9Z)/27:1(9Z)) + Hydrogen Ion; enzyme: Cardiolipin synthase (CMP-forming) (CRD1); EC 2.7.8.41
10. CL(14:0/14:1(9Z)/15:1(9Z)/27:1(9Z)) => CL(14:0/14:1(9Z)/15:1(9Z)/27:1(9Z)) (the change is not specified)
11. CL(14:0/14:1(9Z)/15:1(9Z)/27:1(9Z)) => 1-MLCL(0:0/14:0/14:1(9Z)/15:1(9Z)); enzyme: lipase Cldp1 (CENPK1137D_3078)
12. 1-MLCL(0:0/14:0/14:1(9Z)/15:1(9Z)) => 2-MLCL(14:0/14:1(9Z)/15:1(9Z)/0:0)
13. 2-MLCL(14:0/14:1(9Z)/15:1(9Z)/0:0) => 2-MLCL(14:0/14:1(9Z)/15:1(9Z)/0:0) (the change is not specified)
14. 2-MLCL(14:0/14:1(9Z)/15:1(9Z)/0:0) => CL(14:0/14:1(9Z)/15:1(9Z)/27:1(9Z)); enzyme: transacylase Taz1p (CENPK1137D_1833)

Proteins:
Glycerol-3-phosphate O-acyltransferase 2 (GPT2, P36148); Glycerol-3-phosphate O-acyltransferase 1 (SCT1, P32784); acyl-CoA:lyso-phospholipid acyltransferase (ALE1, Q08548); Probable 1-acyl-sn-glycerol-3-phosphate acyltransferase (SLC1, P33333); Lipase 4 (TGL4, P36165); Lysophosphatidic acid:oleoyl-CoA acyltransferase 1 (LOA1, Q06508); Lipase 5 (TGL5, Q12043); CDP-diacylglycerol--glycerol-3-phosphate 3-phosphatidyltransferase (PGS1, P25578); Phosphatidate cytidylyltransferase, mitochondrial (TAM41, P53230); Phosphatidylglycerophosphatase GEP4, mitochondrial (GEP4, P38812); Protein UPS1, mitochondrial (UPS1, Q05776); Mitochondrial distribution and morphology protein 34 (MDM34, P53083); Phosphatidate cytidylyltransferase (CDS1, P38221); Mitochondrial distribution and morphology protein 35 (MDM35, O60200); Maintenance of mitochondrial morphology protein 1 (MMM1, P41800); Mitochondrial distribution and morphology protein 10 (MDM10, P18409); Mitochondrial distribution and morphology protein 12 (MDM12, Q92328); Cardiolipin synthase (CMP-forming) (CRD1, Q07560); lipase Cldp1 (CENPK1137D_3078, N1P9W4); transacylase Taz1p (CENPK1137D_1833, N1NWI7)

Metabolites:
(2E)-Hexadecenoyl-CoA; 1-MLCL(0:0/14:0/14:1(9Z)/15:1(9Z)); 1-palmitoylglycerol 3-phosphate; 2-MLCL(14:0/14:1(9Z)/15:1(9Z)/0:0); CDP-DG(14:0/14:1(9Z)); CDP-DG(15:1(9Z)/27:1(9Z)); CL(14:0/14:1(9Z)/15:1(9Z)/27:1(9Z)); Coenzyme A; Cytidine monophosphate; Cytidine triphosphate; Glycerol 3-phosphate; Glycerone phosphate; Hydrogen Ion; NADP; NADPH; PA(14:0/14:1(9Z)); PG(16:0/16:0); PGP(16:0/16:0); Palmityl-CoA; Phosphate; Pyrophosphate; Water

References:
PMID 8196651, PMID 7961476, PMID 15210723, PMID 7476212, PMID 8789261, PMID 9169874, PMID 11544256, PMID 8196765, PMID 24374639, PMID 7608137, PMID 1332308, PMID 8972579, PMID 8203164

Pathway: Cardiolipin Biosynthesis CL(14:0/14:1(9Z)/15:1(9Z)/27:1(9Z)) (SMP0007676, PW008534)